Lactobacillus crispatus strain UMNLC6 (Tjmoutinho/Lactobacillus): Arginine and proline metabolism
Organism: Lactobacillus crispatus
12 reactions and 11 genes.
The model file names no subsystems; reactions are grouped by the subsystem or pathway that their identifiers have in BiGG, VMH, KEGG or MetaCyc, so a group may be only a fragment of its pathway.

1. Creatinine iminohydrolase, EC 3.5.4.1, 3.5.4.21
   H2O + H+ + Creatinine ⇌ NH3 + N-Methylhydantoin  (cytosol)
   Genes: 47770__SBML_DOTGSBML_DOT__peg_._1138

2. 1-Pyrroline-4-hydroxy-2-carboxylate aminohydrolase (decyclizing), EC 3.5.4.22
   NH3 + 2,5-Dioxopentanoate → H2O + H+ + 1-Pyrroline-4-hydroxy-2-carboxylate  (cytosol)
   Genes: 47770__SBML_DOTGSBML_DOT__peg_._1140

3. L-glutamate 5-semialdehyde dehydratase (spontaneous)
   L-Glutamate5-semialdehyde → H2O + H+ + 1-Pyrroline-5-carboxylate  (cytosol)

4. gamma-glutamyl-gamma aminobutyric acid dehydrogenase, EC 1.2.1.-
   H2O + NADP + gamma-glutamyl-gamma-butyraldehyde → NADPH + 2 H+ + gamma-Glutamyl-GABA  (cytosol)
   Genes: 47770__SBML_DOTGSBML_DOT__peg_._844

5. L-Arginine iminohydrolase, EC 3.5.3.6
   H2O + L-Arginine → NH3 + Citrulline  (cytosol)
   Genes: 47770__SBML_DOTGSBML_DOT__peg_._380 or 47770__SBML_DOTGSBML_DOT__peg_._380

6. N2-Acetyl-L-ornithine amidohydrolase, EC 3.5.1.14, 3.5.1.16
   H2O + N-Acetylornithine ⇌ Acetate + Ornithine  (cytosol)
   Genes: 47770__SBML_DOTGSBML_DOT__peg_._1240

7. L-ornithine carboxy-lyase (putrescine-forming), EC 4.1.1.17
   Ornithine + H+ → CO2 + Putrescine  (cytosol)
   Genes: 47770__SBML_DOTGSBML_DOT__peg_._1388 or 47770__SBML_DOTGSBML_DOT__peg_._838

8. L-Arginine:4-aminobutanoate amidinotransferase, EC 2.1.4.1
   L-Arginine + GABA ⇌ Ornithine + 4-Guanidinobutanoate  (cytosol)
   Genes: 47770__SBML_DOTGSBML_DOT__peg_._296

9. Carbamoyl-phosphate:L-ornithine carbamoyltransferase, EC 2.1.3.3
   Ornithine + Carbamoylphosphate → Phosphate + H+ + Citrulline  (cytosol)
   Genes: 47770__SBML_DOTGSBML_DOT__peg_._377 or 47770__SBML_DOTGSBML_DOT__peg_._378 or 47770__SBML_DOTGSBML_DOT__peg_._379

10. 4-aminobutanal:NAD+ 1-oxidoreductase, EC 1.2.1.-, 1.2.1.19, 1.2.1.3
   H2O + NAD + 4-Aminobutanal → NADH + 2 H+ + GABA  (cytosol)
   Genes: 47770__SBML_DOTGSBML_DOT__peg_._844

11. rxn05126, EC 1.2.1.-
   H2O + NAD + gamma-glutamyl-gamma-butyraldehyde → NADH + 2 H+ + gamma-Glutamyl-GABA  (cytosol)
   Genes: 47770__SBML_DOTGSBML_DOT__peg_._844

12. N2-succinyl-L-arginine iminohydrolase (decarboxylating), EC 2.6.1.69, 3.5.3.23
   2 H2O + 2 H+ + N2-Succinyl-L-arginine → CO2 + 2 NH3 + N2-Succinyl-L-ornithine  (cytosol)
   Genes: 47770__SBML_DOTGSBML_DOT__peg_._380

Genes: 47770__SBML_DOTGSBML_DOT__peg_._1138, 47770__SBML_DOTGSBML_DOT__peg_._1388, 47770__SBML_DOTGSBML_DOT__peg_._838, 47770__SBML_DOTGSBML_DOT__peg_._1140, 47770__SBML_DOTGSBML_DOT__peg_._844, 47770__SBML_DOTGSBML_DOT__peg_._380, 47770__SBML_DOTGSBML_DOT__peg_._1240, 47770__SBML_DOTGSBML_DOT__peg_._296, 47770__SBML_DOTGSBML_DOT__peg_._377, 47770__SBML_DOTGSBML_DOT__peg_._378, 47770__SBML_DOTGSBML_DOT__peg_._379